One subsystem of filtered-Reactions.tbl (DriesClose/Validation-PaRMMoSaHN), a genome-scale metabolic model of an organism or community that the file does not name: 9 reactions and 3 genes.

1. acetyl-CoA:oxaloacetate C-acetyltransferase (thioester-hydrolysing), EC 2.3.3.3, 2.3.3.16, 2.3.3.1, 4.1.3.7
   H2O + Acetyl-CoA + Oxaloacetate -> H+ + CoA + Citrate  (cytosol)
   Genes: OCPOBL_08480

2. citrate hydroxymutase, EC 4.2.1.3, 4.2.1.4
   Citrate <-> Isocitrate  (cytosol)
   Genes: OCPOBL_16570

3. isocitrate hydro-lyase (cis-aconitate-forming), EC 4.2.1.3, 4.2.1.4
   Isocitrate <-> H2O + cis-Aconitate  (cytosol)
   Genes: OCPOBL_16570

4. citrate hydro-lyase (cis-aconitate-forming), EC 4.2.1.3, 4.2.1.4
   Citrate <-> H2O + cis-Aconitate  (cytosol)
   Genes: OCPOBL_16570

5. isocitrate hydro-lyase (cis-aconitate-forming), EC 4.2.1.3, 4.2.1.4
   D-threo-Isocitric acid <-> H2O + cis-Aconitate  (cytosol)
   Genes: OCPOBL_16570

6. isocitrate hydro-lyase (cis-aconitate-forming), EC 4.2.1.3, 4.2.1.4
   D-erythro-Isocitric acid <-> H2O + cis-Aconitate  (cytosol)
   Genes: OCPOBL_16570

7. citrate hydroxymutase, EC 4.2.1.3, 4.2.1.4
   Citrate <-> D-threo-Isocitric acid  (cytosol)
   Genes: OCPOBL_16570

8. citrate hydroxymutase, EC 4.2.1.3, 4.2.1.4
   Citrate <-> D-erythro-Isocitric acid  (cytosol)
   Genes: OCPOBL_16570

9. (S)-malate hydro-lyase (fumarate-forming), EC 4.2.1.2
   L-Malate <-> H2O + Fumarate  (cytosol)
   Genes: OCPOBL_10285

Genes: OCPOBL_08480, OCPOBL_10285, OCPOBL_16570

Subsystem: TCA cycle VI (Helicobacter)